Pathway: Metabolic pathways - Empedobacter falsenii (part 4 of 6)
KEGG pathway efal01100
Organism: Empedobacter falsenii (Prokaryotes > Bacteria > Bacteroidota > Empedobacter)
Derived from the reference map by orthology, which does not show that the pathway is active here.
Only part of this genome's gene assignments is listed here.

Ornithine-ammonia cycle (module M00978, partly present):
Step 2: L-Glutamine <=> Carbamoyl phosphate. 2 ATP + L-Glutamine + HCO3- + H2O <=> 2 ADP + Orthophosphate + L-Glutamate + Carbamoyl phosphate (R00575, EC 6.3.5.5). Catalysed by carbamoyl-phosphate synthase large subunit: FH779_01745, carB (FH779_02675), FH779_17405; carbamoyl-phosphate synthase small subunit: carA (FH779_02670).
Step 3: Carbamoyl phosphate <=> L-Citrulline. Reaction R01398.
Step 4: L-Citrulline <=> N-(L-Arginino)succinate. Reaction R01954 (argG), as in step 7 of module M00845.
Step 5: N-(L-Arginino)succinate <=> L-Arginine. Reaction R01086 (argH), as in step 8 of module M00845.
Step 6: L-Arginine <=> CO2 + Ammonia. Reaction R13308.

Phenylalanine biosynthesis, chorismate => phenylpyruvate => phenylalanine (module M00024, partly present):
Step 1: Chorismate <=> Prephenate (R01715, EC 5.4.99.5). Catalysed by chorismate mutase: FH779_00740.
Step 2: Prephenate <=> Phenylpyruvate. Prephenate <=> Phenylpyruvate + H2O + CO2 (R01373, EC 4.2.1.51). Catalysed by prephenate dehydratase: FH779_00725.
Step 3: Phenylpyruvate <=> L-Phenylalanine. L-Phenylalanine + 2-Oxoglutarate <=> Phenylpyruvate + L-Glutamate (R00694, EC 2.6.1.1, 2.6.1.9). Catalysed by aspartate aminotransferase: FH779_06055, FH779_14645; histidinol-phosphate aminotransferase: hisC.

Tyrosine biosynthesis, chorismate => HPP => tyrosine (module M00025, partly present):
Step 1: Chorismate <=> Prephenate. Reaction R01715 (FH779_00740), as in step 1 of module M00024.
Step 2: Prephenate <=> 3-(4-Hydroxyphenyl)pyruvate. Prephenate + NAD+ <=> 3-(4-Hydroxyphenyl)pyruvate + CO2 + NADH + H+ (R01728, EC 1.3.1.12). Catalysed by prephenate dehydrogenase: FH779_00735.
Step 3: 3-(4-Hydroxyphenyl)pyruvate <=> L-Tyrosine. L-Tyrosine + 2-Oxoglutarate <=> 3-(4-Hydroxyphenyl)pyruvate + L-Glutamate (R00734, EC 2.6.1.1, 2.6.1.9). Catalysed by aspartate aminotransferase: FH779_06055, FH779_14645; histidinol-phosphate aminotransferase: hisC.

Adenine ribonucleotide biosynthesis, IMP => ADP,ATP (module M00049, partly present):
Step 1: IMP <=> N6-(1,2-Dicarboxyethyl)-AMP. GTP + IMP + L-Aspartate <=> GDP + Orthophosphate + N6-(1,2-Dicarboxyethyl)-AMP (R01135, EC 6.3.4.4). Catalysed by adenylosuccinate synthase: FH779_04995.
Step 2: N6-(1,2-Dicarboxyethyl)-AMP <=> AMP. N6-(1,2-Dicarboxyethyl)-AMP <=> Fumarate + AMP (R01083, EC 4.3.2.2). Catalysed by adenylosuccinate lyase: FH779_04985.
Step 3: AMP => ADP. Reaction R00127 or R00333.
Step 4: ADP <=> ATP. ATP + NDP <=> ADP + Nucleoside triphosphate (R00331, EC 2.7.4.6). Catalysed by nucleoside-diphosphate kinase: FH779_01230.

C1-unit interconversion, prokaryotes (module M00140, partly present):
Step 1: Tetrahydrofolate <=> 5,10-Methylenetetrahydrofolate. 5,10-Methylenetetrahydrofolate + Glycine + H2O <=> Tetrahydrofolate + L-Serine (R00945, EC 2.1.2.1). Catalysed by glycine hydroxymethyltransferase: FH779_14980.
Step 2: 5,10-Methylenetetrahydrofolate <=> 5,10-Methenyltetrahydrofolate. 5,10-Methylenetetrahydrofolate + NADP+ <=> 5,10-Methenyltetrahydrofolate + NADPH (R01220, EC 1.5.1.5). Catalysed by methylenetetrahydrofolate dehydrogenase (NADP+) / methenyltetrahydrofolate cyclohydrolase: FH779_00205.
Step 3: 5,10-Methenyltetrahydrofolate <=> 10-Formyltetrahydrofolate. 5,10-Methenyltetrahydrofolate + H2O <=> 10-Formyltetrahydrofolate + H+ (R01655, EC 3.5.4.9). Catalysed by methylenetetrahydrofolate dehydrogenase (NADP+) / methenyltetrahydrofolate cyclohydrolase: FH779_00205.
Step 4: 10-Formyltetrahydrofolate <=> Tetrahydrofolate. Reaction R00943.

C4-dicarboxylic acid cycle, phosphoenolpyruvate carboxykinase type (module M00170, partly present):
Step 1: Phosphoenolpyruvate <=> Oxaloacetate. Orthophosphate + Oxaloacetate <=> H2O + Phosphoenolpyruvate + CO2 (R00345, EC 4.1.1.31). Catalysed by phosphoenolpyruvate carboxylase: FH779_16450.
Step 2: Oxaloacetate <=> L-Aspartate. L-Aspartate + 2-Oxoglutarate <=> Oxaloacetate + L-Glutamate (R00355, EC 2.6.1.1). Catalysed by aspartate aminotransferase: FH779_06055, FH779_14645.
Step 3: L-Aspartate <=> Oxaloacetate. Reaction R00355 (FH779_06055, FH779_14645), as in step 2 of module M00170.
Step 4: Oxaloacetate <=> Phosphoenolpyruvate. Reaction R00341 (pckA), as in step 1 of module M00003.

Assimilatory sulfate reduction, sulfate => H2S (module M00176, partly present):
Step 1: Sulfate <=> Adenylyl sulfate. ATP + Sulfate <=> Diphosphate + Adenylyl sulfate (R00529, EC 2.7.7.4). Catalysed by sulfate adenylyltransferase subunit 1: FH779_11860; sulfate adenylyltransferase subunit 2: FH779_11865.
Step 2: Adenylyl sulfate <=> 3'-Phosphoadenylyl sulfate. Reaction R00509.
Step 3: 3'-Phosphoadenylyl sulfate <=> Sulfite. Thioredoxin + 3'-Phosphoadenylyl sulfate <=> Thioredoxin disulfide + Sulfite + Adenosine 3',5'-bisphosphate (R02021, EC 1.8.4.8). Catalysed by phosphoadenosine phosphosulfate reductase: FH779_09090.
Step 4: Sulfite <=> Hydrogen sulfide. Hydrogen sulfide + 3 NADP+ + 3 H2O <=> Sulfite + 3 NADPH + 3 H+ (R00858, EC 1.8.1.2). Catalysed by sulfite reductase (NADPH) flavoprotein alpha-component: FH779_11850, FH779_15375; sulfite reductase (NADPH) hemoprotein beta-component: FH779_11845.

Isoleucine biosynthesis, pyruvate => 2-oxobutanoate (module M00535, partly present):
Step 1: Pyruvate <=> (R)-2-Methylmalate. Reaction R07399.
Step 2: (R)-2-Methylmalate <=> 2-Methylmaleate. (R)-2-Methylmalate <=> 2-Methylmaleate + H2O (R03896, EC 4.2.1.35). Catalysed by 3-isopropylmalate/(R)-2-methylmalate dehydratase large subunit: leuC; 3-isopropylmalate/(R)-2-methylmalate dehydratase small subunit: leuD.
Step 3: 2-Methylmaleate <=> D-erythro-3-Methylmalate. 2-Methylmaleate + H2O <=> D-erythro-3-Methylmalate (R03898, EC 4.2.1.35). Catalysed by 3-isopropylmalate/(R)-2-methylmalate dehydratase large subunit: leuC; 3-isopropylmalate/(R)-2-methylmalate dehydratase small subunit: leuD.
Step 4: D-erythro-3-Methylmalate <=> 2-Oxobutanoate. 2-Oxobutanoate + CO2 + NADH + H+ <=> D-erythro-3-Methylmalate + NAD+ (R00994, EC 1.1.1.85). Catalysed by 3-isopropylmalate dehydrogenase: leuB.

UDP-MurNAc biosynthesis, anhMurNAc => UDP-MurNAc (module M00996, partly present):
Step 1: 1,6-Anhydro-N-acetyl-beta-muramate <=> N-Acetylmuramic acid 6-phosphate. ATP + 1,6-Anhydro-N-acetyl-beta-muramate + H2O <=> ADP + N-Acetylmuramic acid 6-phosphate (R12755, EC 2.7.1.170). Catalysed by anhydro-N-acetylmuramic acid kinase: FH779_14975.
Step 2: N-Acetylmuramic acid 6-phosphate <=> N-Acetylmuramate. Reaction R11785.
Step 3: N-Acetylmuramate <=> N-Acetylmuramic acid alpha-1-phosphate. N-Acetylmuramate + ATP <=> N-Acetylmuramic acid alpha-1-phosphate + ADP (R11024, EC 2.7.1.221). Catalysed by N-acetylmuramate 1-kinase: FH779_05075.
Step 4: N-Acetylmuramic acid alpha-1-phosphate <=> UDP-N-acetylmuramate. N-Acetylmuramic acid alpha-1-phosphate + UTP <=> UDP-N-acetylmuramate + Diphosphate (R11025, EC 2.7.7.99). Catalysed by N-acetyl-alpha-D-muramate 1-phosphate uridylyltransferase: FH779_05065.

Serine biosynthesis, glycerate-3P => serine (module M00020, partly present):
Step 1: 3-Phospho-D-glycerate <=> 3-Phosphonooxypyruvate. 3-Phospho-D-glycerate + NAD+ <=> 3-Phosphonooxypyruvate + NADH + H+ (R01513, EC 1.1.1.95). Catalysed by D-3-phosphoglycerate dehydrogenase / 2-oxoglutarate reductase: FH779_04060, FH779_16980.
Step 2: 3-Phosphonooxypyruvate <=> O-Phospho-L-serine. O-Phospho-L-serine + 2-Oxoglutarate <=> 3-Phosphonooxypyruvate + L-Glutamate (R04173, EC 2.6.1.52). Catalysed by phosphoserine aminotransferase: serC (FH779_04055).
Step 3: O-Phospho-L-serine <=> L-Serine. Reaction R00582.

Propanoyl-CoA metabolism, propanoyl-CoA => succinyl-CoA (module M00741, partly present):
Step 1: Propanoyl-CoA <=> (S)-Methylmalonyl-CoA. Reaction R01859.
Step 2: (S)-Methylmalonyl-CoA <=> (R)-Methylmalonyl-CoA. (R)-Methylmalonyl-CoA <=> (S)-Methylmalonyl-CoA (R02765, EC 5.1.99.1). Catalysed by methylmalonyl-CoA/ethylmalonyl-CoA epimerase: mce (FH779_03555).
Step 3: (R)-Methylmalonyl-CoA <=> Succinyl-CoA (R00833, EC 5.4.99.2). Catalysed by methylmalonyl-CoA mutase: scpA (FH779_00415), FH779_11015.

Guanine ribonucleotide degradation, GMP => Urate (module M00959, partly present):
Step 1: GMP <=> Guanosine. GMP + H2O <=> Guanosine + Orthophosphate (R01227, EC 3.1.3.5). Catalysed by 5'-nucleotidase: FH779_03465; 5'/3'-nucleotidase: surE (FH779_13570).
Step 2: Guanosine <=> Guanine. Guanosine + Orthophosphate <=> Guanine + alpha-D-Ribose 1-phosphate (R02147, EC 2.4.2.1). Catalysed by purine-nucleoside phosphorylase: FH779_10760.
Step 3: Guanine <=> Xanthine. Reaction R01676.
Step 4: Xanthine <=> Urate. Reaction R02103 or R02107.

Zeaxanthin biosynthesis, lycopene => beta-carotene => zeaxanthin (module M01045, partly present):
Step 1: Lycopene <=> gamma-Carotene. Reaction R05341.
Step 2: gamma-Carotene <=> beta-Carotene. Reaction R03824.
Step 3: beta-Carotene => beta-Cryptoxanthin. beta-Carotene + 2 Reduced ferredoxin + H+ + Oxygen <=> beta-Cryptoxanthin + 2 Oxidized ferredoxin + H2O (R07558, EC 1.14.15.24). Catalysed by beta-carotene 3-hydroxylase: FH779_06970.
Step 4: beta-Cryptoxanthin => Zeaxanthin. beta-Cryptoxanthin + 2 Reduced ferredoxin + H+ + Oxygen <=> Zeaxanthin + 2 Oxidized ferredoxin + H2O (R07559, EC 1.14.15.24). Catalysed by beta-carotene 3-hydroxylase: FH779_06970.

Further reactions:
(S)-3-Hydroxyhexadecanoyl-CoA <=> 3-Oxopalmitoyl-CoA. (S)-3-Hydroxyhexadecanoyl-CoA + NAD+ <=> 3-Oxopalmitoyl-CoA + NADH + H+ (R04737, EC 1.1.1.35). Catalysed by 3-hydroxyacyl-CoA dehydrogenase: FH779_02860.
3-Oxopalmitoyl-CoA <=> Tetradecanoyl-CoA + Acetyl-CoA. Tetradecanoyl-CoA + Acetyl-CoA <=> CoA + 3-Oxopalmitoyl-CoA (R03991, EC 2.3.1.16). Catalysed by acetyl-CoA acyltransferase: FH779_02870.
(S)-3-Hydroxytetradecanoyl-CoA <=> 3-Oxotetradecanoyl-CoA. (S)-3-Hydroxytetradecanoyl-CoA + NAD+ <=> 3-Oxotetradecanoyl-CoA + NADH (R04739, EC 1.1.1.35). Catalysed by 3-hydroxyacyl-CoA dehydrogenase: FH779_02860.
3-Oxotetradecanoyl-CoA <=> Lauroyl-CoA + Acetyl-CoA. Lauroyl-CoA + Acetyl-CoA <=> CoA + 3-Oxotetradecanoyl-CoA (R03858, EC 2.3.1.16). Catalysed by acetyl-CoA acyltransferase: FH779_02870.
(S)-3-Hydroxydodecanoyl-CoA <=> 3-Oxododecanoyl-CoA. (S)-3-Hydroxydodecanoyl-CoA + NAD+ <=> 3-Oxododecanoyl-CoA + NADH + H+ (R04741, EC 1.1.1.35). Catalysed by 3-hydroxyacyl-CoA dehydrogenase: FH779_02860.
3-Oxododecanoyl-CoA <=> Decanoyl-CoA + Acetyl-CoA. Decanoyl-CoA + Acetyl-CoA <=> CoA + 3-Oxododecanoyl-CoA (R04742, EC 2.3.1.16). Catalysed by acetyl-CoA acyltransferase: FH779_02870.
(S)-Hydroxydecanoyl-CoA <=> 3-Oxodecanoyl-CoA. (S)-Hydroxydecanoyl-CoA + NAD+ <=> 3-Oxodecanoyl-CoA + NADH + H+ (R04743, EC 1.1.1.35). Catalysed by 3-hydroxyacyl-CoA dehydrogenase: FH779_02860.
3-Oxodecanoyl-CoA <=> Octanoyl-CoA + Acetyl-CoA. Octanoyl-CoA + Acetyl-CoA <=> CoA + 3-Oxodecanoyl-CoA (R03778, EC 2.3.1.16). Catalysed by acetyl-CoA acyltransferase: FH779_02870.
(S)-3-Hydroxyoctanoyl-CoA <=> 3-Oxooctanoyl-CoA. (S)-3-Hydroxyoctanoyl-CoA + NAD+ <=> 3-Oxooctanoyl-CoA + NADH + H+ (R04745, EC 1.1.1.35). Catalysed by 3-hydroxyacyl-CoA dehydrogenase: FH779_02860.
3-Oxooctanoyl-CoA <=> Hexanoyl-CoA + Acetyl-CoA. Hexanoyl-CoA + Acetyl-CoA <=> CoA + 3-Oxooctanoyl-CoA (R04747, EC 2.3.1.16). Catalysed by acetyl-CoA acyltransferase: FH779_02870.
(S)-Hydroxyhexanoyl-CoA <=> 3-Oxohexanoyl-CoA. (S)-Hydroxyhexanoyl-CoA + NAD+ <=> 3-Oxohexanoyl-CoA + NADH + H+ (R04748, EC 1.1.1.35). Catalysed by 3-hydroxyacyl-CoA dehydrogenase: FH779_02860.
3-Oxohexanoyl-CoA <=> Butanoyl-CoA + Acetyl-CoA. Acetyl-CoA + Butanoyl-CoA <=> CoA + 3-Oxohexanoyl-CoA (R01177, EC 2.3.1.16, 2.3.1.9). Catalysed by acetyl-CoA C-acetyltransferase: FH779_04355; acetyl-CoA acyltransferase: FH779_02870.
Crotonoyl-CoA <=> (S)-3-Hydroxybutanoyl-CoA. (S)-3-Hydroxybutanoyl-CoA <=> Crotonoyl-CoA + H2O (R03026, EC 4.2.1.150). Catalysed by short-chain-enoyl-CoA hydratase: FH779_01075.
(S)-3-Hydroxybutanoyl-CoA <=> Acetoacetyl-CoA. (S)-3-Hydroxybutanoyl-CoA + NAD+ <=> Acetoacetyl-CoA + NADH + H+ (R01975, EC 1.1.1.35). Catalysed by 3-hydroxyacyl-CoA dehydrogenase: FH779_02860.
3-Oxopropanoate <=> 3-Hydroxypropanoate. 3-Hydroxypropanoate + NADP+ <=> 3-Oxopropanoate + NADPH + H+ (R09289, EC 1.1.1.-). Catalysed by 3-hydroxy acid dehydrogenase / malonic semialdehyde reductase: FH779_02775.
3-Oxo-OPC8-CoA <=> OPC6-CoA. OPC6-CoA + Acetyl-CoA <=> CoA + 3-Oxo-OPC8-CoA (R07891, EC 2.3.1.16). Catalysed by acetyl-CoA acyltransferase: FH779_02870.
3-Oxo-OPC6-CoA <=> OPC4-CoA. OPC4-CoA + Acetyl-CoA <=> CoA + 3-Oxo-OPC6-CoA (R07895, EC 2.3.1.16). Catalysed by acetyl-CoA acyltransferase: FH779_02870.
3-Oxo-OPC4-CoA <=> (+)-7-Isojasmonic acid CoA. (+)-7-Isojasmonic acid CoA + Acetyl-CoA <=> CoA + 3-Oxo-OPC4-CoA (R07899, EC 2.3.1.16). Catalysed by acetyl-CoA acyltransferase: FH779_02870.
(2S)-Ethylmalonyl-CoA <=> (2R)-Ethylmalonyl-CoA (R09979, EC 5.1.99.1). Catalysed by methylmalonyl-CoA/ethylmalonyl-CoA epimerase: mce.
2-Oxoglutarate <=> L-Glutamate. L-Glutamate + NADP+ + H2O <=> 2-Oxoglutarate + Ammonia + NADPH + H+ (R00248, EC 1.4.1.4). Catalysed by glutamate dehydrogenase (NADP+): FH779_02815.
D-Erythrose 4-phosphate + Glycerone phosphate <=> Sedoheptulose 1,7-bisphosphate. Sedoheptulose 1,7-bisphosphate <=> Glycerone phosphate + D-Erythrose 4-phosphate (R01829, EC 4.1.2.13). Catalysed by fructose-bisphosphate aldolase, class II: fbaA.
5'-Methylthioadenosine <=> 5-Methylthio-D-ribose. 5'-Methylthioadenosine + H2O <=> Adenine + 5-Methylthio-D-ribose (R01401, EC 3.2.2.9). Catalysed by adenosylhomocysteine nucleosidase: FH779_12325.
5-Oxopentanoate <=> Glutarate. 5-Oxopentanoate + NAD+ + H2O <=> Glutarate + NADH + H+ (R02401, EC 1.2.1.20). Catalysed by succinate-semialdehyde dehydrogenase / glutarate-semialdehyde dehydrogenase: FH779_04340.
Glutaryl-CoA <=> Crotonoyl-CoA. Glutaryl-CoA + Electron-transferring flavoprotein <=> Crotonoyl-CoA + Reduced electron-transferring flavoprotein + CO2 (R02488, EC 1.3.8.6). Catalysed by glutaryl-CoA dehydrogenase: FH779_05295, FH779_10455.
Hydroxypyruvate <=> D-Glycerate. D-Glycerate + NAD+ <=> Hydroxypyruvate + NADH + H+ (R01388, EC 1.1.1.81). Catalysed by glyoxylate/hydroxypyruvate reductase: FH779_11185.
alpha-D-Glucose 6-phosphate <=> beta-D-Glucose 6-phosphate (R02739, EC 5.3.1.9). Catalysed by glucose-6-phosphate isomerase: FH779_00165.
Hydroxypyruvate <=> D-Glycerate. D-Glycerate + NADP+ <=> Hydroxypyruvate + NADPH + H+ (R01392, EC 1.1.1.79, 1.1.1.81). Catalysed by glyoxylate/hydroxypyruvate reductase: FH779_11185.
Uridine <=> alpha-D-Ribose 1-phosphate. Uridine + Orthophosphate <=> Uracil + alpha-D-Ribose 1-phosphate (R01876, EC 2.4.2.3). Catalysed by uridine phosphorylase: FH779_09025.
Thiamin monophosphate <=> Thiamin diphosphate. ATP + Thiamin monophosphate <=> ADP + Thiamin diphosphate (R00617, EC 2.7.4.16). Catalysed by thiamine-monophosphate kinase: thiL (FH779_00540).
2-Methoxy-6-all-trans-polyprenyl-1,4-benzoquinol <=> 5-Methoxy-2-methyl-3-(all-trans-polyprenyl)benzene-1,4-diol. S-Adenosyl-L-methionine + 2-Methoxy-6-all-trans-polyprenyl-1,4-benzoquinol <=> S-Adenosyl-L-homocysteine + 5-Methoxy-2-methyl-3-(all-trans-polyprenyl)benzene-1,4-diol (R09737, EC 2.1.1.201). Catalysed by demethylmenaquinone methyltransferase / 2-methoxy-6-polyprenyl-1,4-benzoquinol methylase: ubiE.
Cob(II)yrinate a,c diamide <=> Adenosyl cobyrinate a,c diamide. 2 ATP + 2 Cob(II)yrinate a,c diamide + [Reduced NADPH---hemoprotein reductase] <=> 2 Triphosphate + 2 Adenosyl cobyrinate a,c diamide + [Oxidized NADPH---hemoprotein reductase] (R12184, EC 2.5.1.17). Catalysed by cob(I)alamin adenosyltransferase: FH779_07655.
Dimethylbenzimidazole <=> N1-(5-Phospho-alpha-D-ribosyl)-5,6-dimethylbenzimidazole. Nicotinate D-ribonucleotide + Dimethylbenzimidazole <=> Nicotinate + N1-(5-Phospho-alpha-D-ribosyl)-5,6-dimethylbenzimidazole + H+ (R04148, EC 2.4.2.21). Catalysed by nicotinate-nucleotide--dimethylbenzimidazole phosphoribosyltransferase: cobT (FH779_13680).
N1-(5-Phospho-alpha-D-ribosyl)-5,6-dimethylbenzimidazole <=> alpha-Ribazole. N1-(5-Phospho-alpha-D-ribosyl)-5,6-dimethylbenzimidazole + H2O <=> alpha-Ribazole + Orthophosphate (R04594, EC 3.1.3.73). Catalysed by alpha-ribazole phosphatase: cobC (FH779_13690).
Adenosine-GDP-cobinamide + alpha-Ribazole <=> Cobamide coenzyme. Cobamide coenzyme + GMP <=> Adenosine-GDP-cobinamide + alpha-Ribazole (R05223, EC 2.7.8.26). Catalysed by adenosylcobinamide-GDP ribazoletransferase: FH779_13685.
2-Hydroxy-6-ketononatrienedioate <=> 2-Hydroxy-2,4-pentadienoate. 2-Hydroxy-6-ketononatrienedioate + H2O <=> 2-Hydroxy-2,4-pentadienoate + Fumarate (R06789, EC 3.7.1.14). Catalysed by 2-hydroxy-6-oxonona-2,4-dienedioate hydrolase: FH779_14075.
(GlcA)2 (GlcNAc)2 (S)2 <=> (GlcA)2 (GlcNAc)1 (S)2. G13038 + H2O <=> G13039 + N-Acetyl-D-glucosamine (R07816, EC 3.2.1.50). Catalysed by alpha-N-acetylglucosaminidase: FH779_00260.
3,4-Dihydroxy-L-phenylalanine <=> 4,5-seco-Dopa. 3,4-Dihydroxy-L-phenylalanine + Oxygen <=> 4,5-seco-Dopa (R08836, EC 1.13.11.-). Catalysed by 4,5-DOPA dioxygenase extradiol: ygiD (FH779_08425).
Coproporphyrin III <=> Fe-coproporphyrin III. Fe-coproporphyrin III + 2 H+ <=> Coproporphyrin III + Fe2+ (R11329, EC 4.99.1.9). Catalysed by protoporphyrin/coproporphyrin ferrochelatase: FH779_12775.
Glycine <=> Iminoglycine. Glycine + Oxygen <=> Iminoglycine + Hydrogen peroxide (R07463, EC 1.4.3.19). Catalysed by glycine oxidase: FH779_13880.
L-Leucine <=> 4-Methyl-2-oxopentanoate. L-Leucine + 2-Oxoglutarate <=> 4-Methyl-2-oxopentanoate + L-Glutamate (R01090, EC 2.6.1.42). Catalysed by branched-chain amino acid aminotransferase: FH779_02555, FH779_09445.
4-Methyl-2-oxopentanoate + Thiamin diphosphate <=> 3-Methyl-1-hydroxybutyl-ThPP + CO2 (R07601, EC 1.2.4.4). Catalysed by 2-oxoisovalerate dehydrogenase E1 component: FH779_08175.
3-Methyl-1-hydroxybutyl-ThPP + Enzyme N6-(lipoyl)lysine <=> [Dihydrolipoyllysine-residue (2-methylpropanoyl)transferase] S-(3-methylbutanoyl)dihydrolipoyllysine + Thiamin diphosphate (R07602, EC 1.2.4.4). Catalysed by 2-oxoisovalerate dehydrogenase E1 component: FH779_08175.
3-Methylcrotonyl-CoA <=> 3-Methylglutaconyl-CoA. ATP + 3-Methylcrotonyl-CoA + HCO3- <=> ADP + Orthophosphate + 3-Methylglutaconyl-CoA (R04138, EC 6.4.1.4). Catalysed by 3-methylcrotonyl-CoA carboxylase beta subunit: FH779_02035.
(S)-3-Hydroxy-3-methylglutaryl-CoA <=> Acetoacetate. (S)-3-Hydroxy-3-methylglutaryl-CoA <=> Acetyl-CoA + Acetoacetate (R01360, EC 4.1.3.4). Catalysed by hydroxymethylglutaryl-CoA lyase: FH779_08075.
D-Glyceraldehyde 3-phosphate + Pyruvate <=> 1-Deoxy-D-xylulose 5-phosphate. Pyruvate + D-Glyceraldehyde 3-phosphate <=> 1-Deoxy-D-xylulose 5-phosphate + CO2 (R05636, EC 2.2.1.7). Catalysed by 1-deoxy-D-xylulose-5-phosphate synthase: FH779_00815.
Indoleglycerol phosphate <=> Indole. Indoleglycerol phosphate <=> Indole + D-Glyceraldehyde 3-phosphate (R02340, EC 4.2.1.20). Catalysed by tryptophan synthase alpha chain: FH779_15610; tryptophan synthase beta chain: trpB.
Acetate <=> Acetyl-CoA. ATP + Acetate + CoA <=> AMP + Diphosphate + Acetyl-CoA (R00235, EC 6.2.1.1). Catalysed by acetyl-CoA synthetase: acs (FH779_12835).
5,10-Methylenetetrahydrofolate <=> 5-Methyltetrahydrofolate. 5-Methyltetrahydrofolate + NAD+ <=> 5,10-Methylenetetrahydrofolate + NADH + H+ (R07168, EC 1.5.1.54). Catalysed by methylenetetrahydrofolate reductase (NADH): metF (FH779_08495).
2-Oxo-3-hydroxy-4-phosphobutanoate <=> O-Phospho-4-hydroxy-L-threonine. O-Phospho-4-hydroxy-L-threonine + 2-Oxoglutarate <=> 2-Oxo-3-hydroxy-4-phosphobutanoate + L-Glutamate (R05085, EC 2.6.1.52). Catalysed by phosphoserine aminotransferase: serC.
3-Amino-2-oxopropyl phosphate <=> Pyridoxine phosphate. 3-Amino-2-oxopropyl phosphate + 1-Deoxy-D-xylulose 5-phosphate <=> Pyridoxine phosphate + Orthophosphate + 2 H2O (R05838, EC 2.6.99.2). Catalysed by pyridoxine 5-phosphate synthase: FH779_15140.
Pyridoxine phosphate <=> Pyridoxal phosphate. Pyridoxine phosphate + Oxygen <=> Hydrogen peroxide + Pyridoxal phosphate (R00278, EC 1.4.3.5). Catalysed by pyridoxamine 5'-phosphate oxidase: pdxH (FH779_09435).
IMP <=> Inosine. IMP + H2O <=> Inosine + Orthophosphate (R01126, EC 3.1.3.5). Catalysed by 5'-nucleotidase: FH779_03465; 5'/3'-nucleotidase: surE.
AMP <=> Adenosine. AMP + H2O <=> Adenosine + Orthophosphate (R00183, EC 3.1.3.5). Catalysed by 5'-nucleotidase: FH779_03465; 5'/3'-nucleotidase: surE.
Inosine <=> Hypoxanthine. Inosine + Orthophosphate <=> Hypoxanthine + alpha-D-Ribose 1-phosphate (R01863, EC 2.4.2.1). Catalysed by purine-nucleoside phosphorylase: FH779_10760.
Thiamin monophosphate <=> Thiamine. Thiamin monophosphate + H2O <=> Thiamine + Orthophosphate (R02135, EC 3.1.3.1, 3.1.3.100). Catalysed by alkaline phosphatase: FH779_08350; ribosome biogenesis GTPase / thiamine phosphate phosphatase: rsgA (FH779_00745).
Thiamine <=> Thiamin diphosphate. ATP + Thiamine <=> AMP + Thiamin diphosphate (R00619, EC 2.7.6.2). Catalysed by thiamine pyrophosphokinase: FH779_07650.
2-trans,6-trans-Farnesal <=> Farnesoic acid. 2-trans,6-trans-Farnesal + NAD+ + H2O <=> Farnesoic acid + NADH + H+ (R08146, EC 1.2.1.3). Catalysed by aldehyde dehydrogenase (NAD+): FH779_08560.
(S)-Dihydroorotate <=> Orotate. (S)-Dihydroorotate + Quinone <=> Orotate + Hydroquinone (R01868, EC 1.3.5.2). Catalysed by dihydroorotate dehydrogenase: FH779_13505.
Orotate + 5-Phospho-alpha-D-ribose 1-diphosphate <=> Orotidine 5'-phosphate. Orotidine 5'-phosphate + Diphosphate <=> Orotate + 5-Phospho-alpha-D-ribose 1-diphosphate (R01870, EC 2.4.2.10). Catalysed by uridine monophosphate synthetase: FH779_15900.
Orotidine 5'-phosphate <=> UMP. Orotidine 5'-phosphate <=> UMP + CO2 (R00965, EC 4.1.1.23). Catalysed by uridine monophosphate synthetase: FH779_15900.
5-Hydroxyisourate <=> 5-Hydroxy-2-oxo-4-ureido-2,5-dihydro-1H-imidazole-5-carboxylate. 5-Hydroxyisourate + H2O <=> 5-Hydroxy-2-oxo-4-ureido-2,5-dihydro-1H-imidazole-5-carboxylate (R06601, EC 3.5.2.17). Catalysed by 5-hydroxyisourate hydrolase: uraH (FH779_06995).
ADP-glucose <=> Amylose. ADP-glucose + Amylose <=> ADP + Amylose (R02421, EC 2.4.1.21). Catalysed by starch synthase: FH779_17225.
L-Threonine <=> 2-Oxobutanoate. L-Threonine <=> 2-Oxobutanoate + Ammonia (R00996, EC 4.3.1.19). Catalysed by threonine dehydratase: ilvA (FH779_16405).
(Gal)1 (GlcNAc)2 (S)1 <=> (Gal)1 (GlcNAc)1 (S)1. G13074 + H2O <=> G01391 + N-Acetyl-D-glucosamine (R07809, EC 3.2.1.52). Catalysed by hexosaminidase: FH779_13070, FH779_15615.
(Gal)1 (GlcNAc)2 (S)2 <=> (Gal)1 (GlcNAc)1 (S)1. G13073 + H2O <=> G01391 + N-Acetyl-D-glucosamine 6-sulfate (R07810, EC 3.2.1.52). Catalysed by hexosaminidase: FH779_13070, FH779_15615.
S-Adenosyl-L-homocysteine <=> S-Ribosyl-L-homocysteine. S-Adenosyl-L-homocysteine + H2O <=> S-Ribosyl-L-homocysteine + Adenine (R00194, EC 3.2.2.9). Catalysed by adenosylhomocysteine nucleosidase: FH779_12325.
7,8-Dihydroneopterin 3'-triphosphate <=> 6-Pyruvoyltetrahydropterin. 7,8-Dihydroneopterin 3'-triphosphate <=> 6-Pyruvoyltetrahydropterin + Triphosphate (R04286, EC 4.2.3.12). Catalysed by 6-pyruvoyltetrahydropterin/6-carboxytetrahydropterin synthase: FH779_13355, queD.
N-Acetylornithine <=> L-Ornithine. N-Acetylornithine + H2O <=> Acetate + L-Ornithine (R00669, EC 3.5.1.16). Catalysed by acetylornithine deacetylase: FH779_02630.
D-Glucuronate <=> D-Fructuronate (R01482, EC 5.3.1.12). Catalysed by glucuronate isomerase: uxaC.
3-(4-Hydroxyphenyl)pyruvate <=> Homogentisate. 3-(4-Hydroxyphenyl)pyruvate + Oxygen <=> Homogentisate + CO2 (R02521, EC 1.13.11.27). Catalysed by 4-hydroxyphenylpyruvate dioxygenase: hppD (FH779_05810), hppD (FH779_08155).
Homogentisate <=> 4-Maleylacetoacetate. Homogentisate + Oxygen <=> 4-Maleylacetoacetate (R02519, EC 1.13.11.5). Catalysed by homogentisate 1,2-dioxygenase: FH779_08150.
L-Serine <=> Pyruvate. L-Serine <=> Pyruvate + Ammonia (R00220, EC 4.3.1.17, 4.3.1.19). Catalysed by L-serine dehydratase: FH779_06025; threonine dehydratase: ilvA.
3-Aminopropanal <=> beta-Alanine. 3-Aminopropanal + NAD+ + H2O <=> beta-Alanine + NADH + H+ (R00904, EC 1.2.1.3). Catalysed by aldehyde dehydrogenase (NAD+): FH779_08560.
8-Amino-7-(carboxyamino)nonanoate <=> Dethiobiotin. 8-Amino-7-(carboxyamino)nonanoate + ATP <=> Dethiobiotin + ADP + Orthophosphate (R12934, EC 6.3.3.3). Catalysed by dethiobiotin synthetase: bioD.
Decaprenol phosphate + UDP-N-acetyl-D-glucosamine <=> GlcNAc-pyrophosphoryldecaprenol. UDP-N-acetyl-D-glucosamine + Decaprenol phosphate <=> UMP + GlcNAc-pyrophosphoryldecaprenol (R12075, EC 2.7.8.35). Catalysed by UDP-GlcNAc:undecaprenyl-phosphate/decaprenyl-phosphate GlcNAc-1-phosphate transferase: FH779_02015.
L-Arginine <=> Agmatine. L-Arginine <=> Agmatine + CO2 (R00566, EC 4.1.1.19). Catalysed by arginine decarboxylase: FH779_09310.
N4-Acetylaminobutanal <=> 4-Acetamidobutanoate. N4-Acetylaminobutanal + NAD+ + H2O <=> 4-Acetamidobutanoate + NADH + H+ (R05050, EC 1.2.1.3). Catalysed by aldehyde dehydrogenase (NAD+): FH779_08560.
(S)-Malate <=> Pyruvate + CO2. (S)-Malate + NADP+ <=> Pyruvate + CO2 + NADPH + H+ (R00216, EC 1.1.1.40). Catalysed by malate dehydrogenase (oxaloacetate-decarboxylating)(NADP+): FH779_02345.
1-Acyl-sn-glycerol 3-phosphate <=> Phosphatidate. Phosphatidate + CoA <=> 1-Acyl-sn-glycerol 3-phosphate + Acyl-CoA (R02241, EC 2.3.1.51). Catalysed by 1-acyl-sn-glycerol-3-phosphate acyltransferase: FH779_00155, FH779_05870.
2,5-Dioxopentanoate <=> 2-Oxoglutarate. 2,5-Dioxopentanoate + NADP+ + H2O <=> 2-Oxoglutarate + NADPH + H+ (R00264, EC 1.2.1.3). Catalysed by aldehyde dehydrogenase (NAD+): FH779_08560.
alpha-Carotene <=> Zeinoxanthin. alpha-Carotene + 2 Reduced ferredoxin + H+ + Oxygen <=> Zeinoxanthin + 2 Oxidized ferredoxin + H2O (R07530, EC 1.14.15.24). Catalysed by beta-carotene 3-hydroxylase: FH779_06970.
Canthaxanthin <=> Phoenicoxanthin. Canthaxanthin + 2 Reduced ferredoxin + H+ + Oxygen <=> Phoenicoxanthin + 2 Oxidized ferredoxin + H2O (R07568, EC 1.14.15.24). Catalysed by beta-carotene 3-hydroxylase: FH779_06970.
Phoenicoxanthin <=> Astaxanthin. Phoenicoxanthin + 2 Reduced ferredoxin + H+ + Oxygen <=> Astaxanthin + 2 Oxidized ferredoxin + H2O (R07572, EC 1.14.15.24). Catalysed by beta-carotene 3-hydroxylase: FH779_06970.
Succinate semialdehyde <=> Succinate. Succinate semialdehyde + NAD+ + H2O <=> Succinate + NADH + H+ (R00713, EC 1.2.1.16). Catalysed by succinate-semialdehyde dehydrogenase / glutarate-semialdehyde dehydrogenase: FH779_04340.
Succinate semialdehyde <=> Succinate. Succinate semialdehyde + NADP+ + H2O <=> Succinate + NADPH + H+ (R00714, EC 1.2.1.16, 1.2.1.79). Catalysed by succinate-semialdehyde dehydrogenase / glutarate-semialdehyde dehydrogenase: FH779_04340.
alpha-D-Glucose 6-phosphate <=> D-Glucose 1-phosphate. D-Glucose 1-phosphate <=> alpha-D-Glucose 6-phosphate (R00959, EC 5.4.2.2). Catalysed by phosphoglucomutase: FH779_02110.
Pectin <=> Pectate. Pectin + n H2O <=> n Methanol + Pectate (R02362, EC 3.1.1.11). Catalysed by pectinesterase: FH779_07745, FH779_07780.
L-Arogenate <=> L-Phenylalanine. L-Arogenate <=> L-Phenylalanine + H2O + CO2 (R00691, EC 4.2.1.51). Catalysed by prephenate dehydratase: FH779_00725.
L-Glutamate 5-semialdehyde <=> L-Glutamate. L-Glutamate 5-semialdehyde + NADP+ + H2O <=> L-Glutamate + NADPH + H+ (R13148, EC 1.2.1.88). Catalysed by 1-pyrroline-5-carboxylate dehydrogenase: pruA (FH779_01500).
gamma-L-Glutamyl-L-cysteine <=> Glutathione. ATP + gamma-L-Glutamyl-L-cysteine + Glycine <=> ADP + Orthophosphate + Glutathione (R00497, EC 6.3.2.3). Catalysed by glutathione synthase: gshB (FH779_15725).
D-Glucose 1-phosphate <=> D-Glucose 6-phosphate (R08639, EC 5.4.2.2). Catalysed by phosphoglucomutase: FH779_02110.
UDP-N-acetyl-alpha-D-glucosamine <=> UDP-N-acetyl-D-mannosamine (R00420, EC 5.1.3.14). Catalysed by UDP-N-acetylglucosamine 2-epimerase (non-hydrolysing): FH779_01815.
Hexadecanoic acid <=> Palmitoyl-CoA. ATP + Hexadecanoic acid + CoA <=> AMP + Palmitoyl-CoA + Diphosphate (R01280, EC 6.2.1.3). Catalysed by long-chain-fatty-acid---CoA ligase: FH779_08365, FH779_08370, FH779_08380, FH779_10795.
Ubiquinone + NADH + H+ => Ubiquinol + NAD+. Ubiquinone + NADH + H+ + 4 H+ <=> Ubiquinol + NAD+ + 4 H+ (R11945, EC 7.1.1.2). Catalysed by NADH-quinone oxidoreductase subunit A: FH779_16375; NADH-quinone oxidoreductase subunit B: FH779_16370; NADH-quinone oxidoreductase subunit C: FH779_16365; NADH-quinone oxidoreductase subunit D: FH779_16360; NADH-quinone oxidoreductase subunit E: FH779_16355; NADH-quinone oxidoreductase subunit F: nuoF (FH779_16350); NADH-quinone oxidoreductase subunit G: FH779_16345; NADH-quinone oxidoreductase subunit H: nuoH (FH779_16340); NADH-quinone oxidoreductase subunit I: nuoI (FH779_16335); NADH-quinone oxidoreductase subunit J: FH779_16330; NADH-quinone oxidoreductase subunit K: nuoK (FH779_16325); NADH-quinone oxidoreductase subunit L: nuoL (FH779_16320); NADH-quinone oxidoreductase subunit M: FH779_16315; NADH-quinone oxidoreductase subunit N: FH779_16310.
D-Ribose 5-phosphate <=> 5-Phospho-alpha-D-ribose 1-diphosphate. ATP + D-Ribose 5-phosphate <=> AMP + 5-Phospho-alpha-D-ribose 1-diphosphate (R01049, EC 2.7.6.1). Catalysed by ribose-phosphate pyrophosphokinase: FH779_16485.
2-Oxoadipate <=> Glutaryl-CoA. 2-Oxoadipate + CoA + NAD+ <=> Glutaryl-CoA + CO2 + NADH + H+ (R01933, EC 1.2.1.-). Catalysed by dihydrolipoyl dehydrogenase: lpdA; 2-oxoglutarate dehydrogenase E2 component (dihydrolipoamide succinyltransferase): FH779_01605, odhB, FH779_08170.
Malonyl-[acyl-carrier protein] + Hexadecanoyl-[acp] <=> 3-Oxostearoyl-[acp]. Hexadecanoyl-[acp] + Malonyl-[acyl-carrier protein] <=> 3-Oxostearoyl-[acp] + Acyl-carrier protein + CO2 (R07762, EC 2.3.1.179, 2.3.1.41). Catalysed by 3-oxoacyl-[acyl-carrier-protein] synthase I: FH779_11680, FH779_11740; 3-oxoacyl-[acyl-carrier-protein] synthase II: FH779_11665, fabF.
